Thiamine metabolism in Neisseria gonorrhoeae NG-k51.05
Subsystem of 1247414.3 (emmamglass/Bacterial_Pathogens_GENRE_Database), a genome-scale metabolic model of Neisseria gonorrhoeae NG-k51.05. It holds 9 reactions and 12 genes.
The model file names no subsystems; reactions are grouped by the subsystem or pathway that their identifiers have in BiGG, VMH, KEGG or MetaCyc, so a group may be only a fragment of its pathway.
The model names genes by KEGG entries, such as ngk:NGK_2195. These are probably homologs, not this organism's own genes.

1. rxn02485
   Toxopyrimidine => AIR  (cytosol)
   Genes: ngk:NGK_2195 or nmx:NMA510612_0422

2. Hydroxymethylpyrimidine Kinase (Phosphorylating), EC 2.7.1.49
   ATP + Toxopyrimidine <=> ADP + H+ + 4-Amino-5-phosphomethyl-2-methylpyrimidine  (cytosol)
   Genes: ngo:NGO1160

3. Hydroxymethylpyrimidine Phosphokinase, EC 2.7.4.7
   4-Amino-5-phosphomethyl-2-methylpyrimidine + ATP <=> 4-Amino-2-methyl-5-diphosphomethylpyrimidine + ADP  (cytosol)
   Genes: ngo:NGO1160

4. Tmp-Ppase, EC 2.5.1.3
   4-Methyl-5--2-phosphoethyl-thiazole + H+ + 4-Amino-2-methyl-5-diphosphomethylpyrimidine <=> PPi + Thiamine phosphate  (cytosol)
   Genes: ngk:NGK_2231

5. Rxnqt-4191.D, EC 3.1.3.-, 3.1.3.100, 3.1.3.2
   Thiamine phosphate + H2O => Thiamin + Phosphate + H+  (cytosol)
   Genes: arp:NIES39_C04870 or llm:llmg_1854 or psuu:Psuf_007680 or ngk:NGK_2132

6. Thiamin Diphosphate Phosphohydrolase, EC 3.6.1.15
   H2O + TPP <=> Phosphate + H+ + Thiamine phosphate  (cytosol)
   Genes: arp:NIES39_C04870 or psuu:Psuf_007680 or ngk:NGK_2132

7. ATP:thiamin-phosphate phosphotransferase, EC 2.7.4.16
   ATP + Thiamine phosphate => ADP + TPP  (cytosol)
   Genes: dvn:HQ394_00345 or ngo:NGO1575

8. 1-Deoxy-D-Xylulose-5-Phosphate Synthase, EC 2.2.1.7
   Pyruvate + H+ + Glyceraldehyde3-phosphate => CO2 + 1-deoxy-D-xylulose5-phosphate  (cytosol)
   Genes: ngk:NGK_0044

9. glycine oxidase, EC 1.4.3.19
   Glycine => Iminoglycine + 2 H+  (cytosol)
   Genes: ngk:NGK_2230